# Biosynthesis of secondary metabolites - Anaerobacillus isosaccharinicus (part 3 of 3)
KEGG pathway aia01110
Organism: Anaerobacillus isosaccharinicus (Prokaryotes > Bacteria > Bacilli > Anaerobacillus)
The steps and any description are KEGG's general ones. This genome's genes are matched to them by orthology.

Further reactions:
* N-Acetyl-L-glutamate 5-semialdehyde <=> N-Acetyl-L-glutamate 5-phosphate. N-Acetyl-L-glutamate 5-semialdehyde + Orthophosphate + NADP+ <=> N-Acetyl-L-glutamate 5-phosphate + NADPH + H+ (R03443, EC 1.2.1.38). Catalysed by N-acetyl-gamma-glutamyl-phosphate reductase: argC (AWH56_015480).
* S-Adenosylmethioninamine + Putrescine <=> Spermidine. S-Adenosylmethioninamine + Putrescine <=> 5'-Methylthioadenosine + Spermidine (R01920, EC 2.5.1.16). Catalysed by spermidine synthase: speE (AWH56_006520).
* sn-Glycerol 3-phosphate <=> Glycerone phosphate. sn-Glycerol 3-phosphate + NAD+ <=> Glycerone phosphate + NADH + H+ (R00842, EC 1.1.1.94). Catalysed by glycerol-3-phosphate dehydrogenase (NAD(P)+): AWH56_024960.
* sn-Glycerol 3-phosphate <=> Glycerone phosphate. sn-Glycerol 3-phosphate + NADP+ <=> Glycerone phosphate + NADPH + H+ (R00844, EC 1.1.1.94). Catalysed by glycerol-3-phosphate dehydrogenase (NAD(P)+): AWH56_024960.
* sn-Glycerol 3-phosphate <=> Glycerone phosphate. sn-Glycerol 3-phosphate + FAD <=> Glycerone phosphate + FADH2 (R00848, EC 1.1.5.3). Catalysed by glycerol-3-phosphate dehydrogenase: AWH56_002215.
* sn-Glycerol 3-phosphate <=> 1-Acyl-sn-glycerol 3-phosphate. Acyl phosphate + sn-Glycerol 3-phosphate <=> 1-Acyl-sn-glycerol 3-phosphate + Orthophosphate (R12241, EC 2.3.1.275). Catalysed by acyl phosphate:glycerol-3-phosphate acyltransferase: AWH56_005280, plsY (AWH56_022485), plsY (AWH56_024965).
* D-Ribulose 5-phosphate <=> D-Xylulose 5-phosphate (R01529, EC 5.1.3.1). Catalysed by ribulose-phosphate 3-epimerase: rpe (AWH56_017055).
* 2-Polyprenyl-6-methoxy-1,4-benzoquinone <=> 2-Polyprenyl-3-methyl-6-methoxy-1,4-benzoquinone. 2-Polyprenyl-6-methoxy-1,4-benzoquinone + S-Adenosyl-L-methionine <=> 2-Polyprenyl-3-methyl-6-methoxy-1,4-benzoquinone + S-Adenosyl-L-homocysteine (R08774). Catalysed by demethylmenaquinone methyltransferase / 2-methoxy-6-polyprenyl-1,4-benzoquinol methylase: AWH56_024915.
* D-Fructose 6-phosphate <=> D-Fructose 1,6-bisphosphate. ATP + D-Fructose 6-phosphate <=> ADP + D-Fructose 1,6-bisphosphate (R00756, EC 2.7.1.11). Catalysed by 6-phosphofructokinase 1: pfkA (AWH56_014270), pfkA (AWH56_015330).
* D-Fructose 1,6-bisphosphate <=> Glycerone phosphate + D-Glyceraldehyde 3-phosphate (R01068, EC 4.1.2.13). Catalysed by fructose-bisphosphate aldolase, class II: AWH56_006430.
* D-Glyceraldehyde 3-phosphate <=> Glycerone phosphate (R01015, EC 5.3.1.1). Catalysed by triosephosphate isomerase (TIM): tpiA (AWH56_004640).
* D-Glyceraldehyde 3-phosphate <=> 3-Phospho-D-glyceroyl phosphate. D-Glyceraldehyde 3-phosphate + Orthophosphate + NAD+ <=> 3-Phospho-D-glyceroyl phosphate + NADH + H+ (R01061, EC 1.2.1.12, 1.2.1.59). Catalysed by glyceraldehyde 3-phosphate dehydrogenase (phosphorylating): gap (AWH56_004650); glyceraldehyde-3-phosphate dehydrogenase (NAD(P)+) (phosphorylating): AWH56_014365.
* D-Glyceraldehyde 3-phosphate <=> 3-Phospho-D-glyceroyl phosphate. D-Glyceraldehyde 3-phosphate + Orthophosphate + NADP+ <=> 3-Phospho-D-glyceroyl phosphate + NADPH + H+ (R01063, EC 1.2.1.59). Catalysed by glyceraldehyde-3-phosphate dehydrogenase (NAD(P)+) (phosphorylating): AWH56_014365.
* D-Glyceraldehyde 3-phosphate + D-Fructose 6-phosphate <=> D-Erythrose 4-phosphate + D-Xylulose 5-phosphate. D-Fructose 6-phosphate + D-Glyceraldehyde 3-phosphate <=> D-Erythrose 4-phosphate + D-Xylulose 5-phosphate (R01067, EC 2.2.1.1). Catalysed by transketolase: tkt (AWH56_017820).
* D-Glyceraldehyde 3-phosphate + Sedoheptulose 7-phosphate <=> D-Xylulose 5-phosphate + D-Ribose 5-phosphate. Sedoheptulose 7-phosphate + D-Glyceraldehyde 3-phosphate <=> D-Ribose 5-phosphate + D-Xylulose 5-phosphate (R01641, EC 2.2.1.1). Catalysed by transketolase: tkt.
* D-Ribose 5-phosphate <=> 5-Phospho-alpha-D-ribose 1-diphosphate. ATP + D-Ribose 5-phosphate <=> AMP + 5-Phospho-alpha-D-ribose 1-diphosphate (R01049, EC 2.7.6.1). Catalysed by ribose-phosphate pyrophosphokinase: AWH56_007565.
* D-Ribose 5-phosphate <=> D-Ribulose 5-phosphate (R01056, EC 5.3.1.6). Catalysed by ribose 5-phosphate isomerase B: rpiB (AWH56_006350).
* D-Glyceraldehyde 3-phosphate + Sedoheptulose 7-phosphate <=> D-Erythrose 4-phosphate + D-Fructose 6-phosphate. Sedoheptulose 7-phosphate + D-Glyceraldehyde 3-phosphate <=> D-Erythrose 4-phosphate + D-Fructose 6-phosphate (R08575, EC 2.2.1.2). Catalysed by transaldolase: fsa (AWH56_006425).
* D-Fructose 6-phosphate <=> D-Fructose 1,6-bisphosphate. D-Fructose 1,6-bisphosphate + H2O <=> D-Fructose 6-phosphate + Orthophosphate (R00762, EC 3.1.3.11). Catalysed by fructose-1,6-bisphosphatase II: glpX (AWH56_006415), glpX (AWH56_010910).
* 2-Oxoadipate <=> Glutaryl-CoA. 2-Oxoadipate + CoA + NAD+ <=> Glutaryl-CoA + CO2 + NADH + H+ (R01933, EC 1.2.1.-). Catalysed by dihydrolipoyl dehydrogenase: lpdA; 2-oxoglutarate dehydrogenase E2 component (dihydrolipoamide succinyltransferase): odhB.
* Deacetylcephalosporin C <=> Cephalosporin C. Cephalosporin C + H2O <=> Deacetylcephalosporin C + Acetate (R03062, EC 3.1.1.41). Catalysed by cephalosporin-C deacetylase: AWH56_005725.
* Indole <=> L-Tryptophan. L-Serine + Indole <=> L-Tryptophan + H2O (R00674, EC 4.2.1.20). Catalysed by tryptophan synthase alpha chain: trpA; tryptophan synthase beta chain: trpB.
* S-Adenosyl-L-methionine <=> S-Adenosylmethioninamine. S-Adenosyl-L-methionine + H+ <=> S-Adenosylmethioninamine + CO2 (R00178, EC 4.1.1.50). Catalysed by S-adenosylmethionine decarboxylase: speD (AWH56_013505), speD (AWH56_020340).
* 2,3,4,5-Tetrahydrodipicolinate <=> N-Acetyl-L-2-amino-6-oxopimelate. 2,3,4,5-Tetrahydrodipicolinate + Acetyl-CoA + H2O <=> N-Acetyl-L-2-amino-6-oxopimelate + CoA (R04364, EC 2.3.1.89). Catalysed by tetrahydrodipicolinate N-acetyltransferase: dapD (AWH56_016360).
* meso-2,6-Diaminoheptanedioate <=> L-2-Amino-6-oxoheptanedioate. meso-2,6-Diaminoheptanedioate + NADP+ + H2O <=> L-2-Amino-6-oxoheptanedioate + Ammonia + NADPH + H+ (R02755, EC 1.4.1.16). Catalysed by diaminopimelate dehydrogenase: AWH56_003710.
* L-Arginine <=> Urea + L-Ornithine. L-Arginine + H2O <=> L-Ornithine + Urea (R00551, EC 3.5.3.1). Catalysed by arginase: rocF (AWH56_009350).
* L-Arginine <=> Agmatine. L-Arginine <=> Agmatine + CO2 (R00566, EC 4.1.1.19). Catalysed by arginine decarboxylase: AWH56_016490.
* Agmatine <=> Putrescine. Agmatine + H2O <=> Putrescine + Urea (R01157, EC 3.5.3.11). Catalysed by agmatinase: speB (AWH56_006515).
* Agmatine <=> N1-[(S)-3-amino-3-carboxypropyl]agmatine. N1-[(S)-3-amino-3-carboxypropyl]agmatine + NADP+ + H2O <=> Agmatine + L-Aspartate 4-semialdehyde + NADPH + H+ (R13291, EC 1.5.1.55). Catalysed by carboxyaminopropylagmatine dehydrogenase: AWH56_002570.
* N1-[(S)-3-amino-3-carboxypropyl]agmatine <=> N1-(3-Aminopropyl)agmatine. N1-[(S)-3-amino-3-carboxypropyl]agmatine <=> N1-(3-Aminopropyl)agmatine + CO2 (R13284, EC 4.1.1.127). Catalysed by carboxyaminopropylagmatine decarboxylase: nspC (AWH56_002575).
* Propanoyl-CoA <=> (S)-Methylmalonyl-CoA. ATP + Propanoyl-CoA + HCO3- <=> ADP + Orthophosphate + (S)-Methylmalonyl-CoA (R01859, EC 6.4.1.3). Catalysed by propionyl-CoA carboxylase beta subunit: AWH56_015165.
* Prephenate <=> 3-(4-Hydroxyphenyl)pyruvate. Prephenate + NAD+ <=> 3-(4-Hydroxyphenyl)pyruvate + CO2 + NADH + H+ (R01728, EC 1.3.1.12). Catalysed by prephenate dehydrogenase: AWH56_024830.
* Isocitrate <=> Oxalosuccinate. Isocitrate + NADP+ <=> Oxalosuccinate + NADPH + H+ (R01899, EC 1.1.1.42). Catalysed by isocitrate dehydrogenase: icd (AWH56_014305), AWH56_023050.
* Oxalosuccinate <=> 2-Oxoglutarate. Oxalosuccinate <=> 2-Oxoglutarate + CO2 (R00268, EC 1.1.1.42). Catalysed by isocitrate dehydrogenase: icd, AWH56_023050.
* (S)-Malate <=> Fumarate. (S)-Malate <=> Fumarate + H2O (R01082, EC 4.2.1.2). Catalysed by fumarate hydratase, class I: AWH56_010495; fumarate hydratase, class II: fumC (AWH56_024170).
* D-Glucose 1-phosphate <=> alpha-D-Glucose 6-phosphate (R00959, EC 5.4.2.2). Catalysed by phosphoglucomutase: AWH56_002210.
* alpha-D-Glucose 6-phosphate <=> beta-D-Glucose 6-phosphate (R02739, EC 5.3.1.9). Catalysed by glucose-6-phosphate isomerase: AWH56_012030.
* beta-D-Glucose 6-phosphate <=> D-Glucono-1,5-lactone 6-phosphate. beta-D-Glucose 6-phosphate + NADP+ <=> D-Glucono-1,5-lactone 6-phosphate + NADPH + H+ (R02736, EC 1.1.1.363, 1.1.1.49). Catalysed by glucose-6-phosphate 1-dehydrogenase: zwf (AWH56_017900).
* 6-Phospho-D-gluconate <=> D-Ribulose 5-phosphate. 6-Phospho-D-gluconate + NADP+ <=> D-Ribulose 5-phosphate + CO2 + NADPH + H+ (R01528, EC 1.1.1.44). Catalysed by 6-phosphogluconate dehydrogenase: gndA (AWH56_017890).
* 6-Phospho-D-gluconate <=> D-Ribulose 5-phosphate. 6-Phospho-D-gluconate + NAD+ <=> D-Ribulose 5-phosphate + CO2 + NADH + H+ (R10221, EC 1.1.1.343). Catalysed by 6-phosphogluconate dehydrogenase: gndA.
* beta-D-Glucose 6-phosphate <=> D-Glucono-1,5-lactone 6-phosphate. beta-D-Glucose 6-phosphate + NAD+ <=> D-Glucono-1,5-lactone 6-phosphate + NADH + H+ (R10907, EC 1.1.1.363). Catalysed by glucose-6-phosphate 1-dehydrogenase: zwf.
* alpha-D-Glucose 6-phosphate <=> beta-D-Fructose 6-phosphate (R02740, EC 5.3.1.9). Catalysed by glucose-6-phosphate isomerase: AWH56_012030.
* alpha-D-Glucose 6-phosphate <=> D-Fructose 6-phosphate (R13199, EC 5.3.1.9). Catalysed by glucose-6-phosphate isomerase: AWH56_012030.
* D-Glucose 1-phosphate <=> D-Glucose 6-phosphate (R08639, EC 5.4.2.2). Catalysed by phosphoglucomutase: AWH56_002210.
* D-Glucose 6-phosphate <=> D-Glucose. ATP + D-Glucose <=> ADP + D-Glucose 6-phosphate (R00299, EC 2.7.1.2). Catalysed by glucokinase: AWH56_000005, AWH56_005675.
* D-Gluconic acid <=> 6-Phospho-D-gluconate. ATP + D-Gluconic acid <=> ADP + 6-Phospho-D-gluconate (R01737, EC 2.7.1.12). Catalysed by gluconokinase: AWH56_012895.
* D-Glucose 6-phosphate <=> D-Fructose 6-phosphate (R00771, EC 5.3.1.9). Catalysed by glucose-6-phosphate isomerase: AWH56_012030.
* 1D-myo-Inositol 3-phosphate <=> myo-Inositol. 1D-myo-Inositol 3-phosphate + H2O <=> myo-Inositol + Orthophosphate (R01187, EC 3.1.3.25). Catalysed by myo-inositol-1(or 4)-monophosphatase: AWH56_014900, AWH56_016510.
* Starch <=> D-Glucose 1-phosphate. Starch + Orthophosphate <=> Amylose + D-Glucose 1-phosphate (R02111, EC 2.4.1.1). Catalysed by glycogen phosphorylase: AWH56_013470; pullulanase: pulA (AWH56_013725).
* Starch <=> Maltose + Dextrin. Starch <=> Dextrin + Maltose (R02112, EC 3.2.1.1, 3.2.1.133). Catalysed by alpha-amylase: AWH56_019195; cyclomaltodextrinase / maltogenic alpha-amylase / neopullulanase: AWH56_004930.
* Maltodextrin <=> Maltose. Maltodextrin + H2O <=> Maltose (R11262, EC 3.2.1.1, 3.2.1.133). Catalysed by alpha-amylase: AWH56_019195; cyclomaltodextrinase / maltogenic alpha-amylase / neopullulanase: AWH56_004930.
* alpha,alpha-Trehalose <=> D-Glucose. alpha,alpha-Trehalose + Orthophosphate <=> D-Glucose + beta-D-Glucose 1-phosphate (R02727, EC 2.4.1.64). Catalysed by alpha,alpha-trehalose phosphorylase: AWH56_004430, AWH56_012180.
* L-Homoserine <=> O-Succinyl-L-homoserine. Succinyl-CoA + L-Homoserine <=> CoA + O-Succinyl-L-homoserine (R01777, EC 2.3.1.46). Catalysed by homoserine O-succinyltransferase/O-acetyltransferase: metA (AWH56_019115).
* O-Succinyl-L-homoserine <=> Succinate + L-Cystathionine. O-Succinyl-L-homoserine + L-Cysteine <=> L-Cystathionine + Succinate (R03260, EC 2.5.1.48). Catalysed by cystathionine gamma-synthase: AWH56_025040.
* Succinate <=> Succinyl-CoA. ATP + Succinate + CoA <=> ADP + Orthophosphate + Succinyl-CoA (R00405, EC 6.2.1.5). Catalysed by succinyl-CoA synthetase alpha subunit: sucD (AWH56_017235); succinyl-CoA synthetase beta subunit: sucC (AWH56_017230).
* Succinate <=> Fumarate. Quinone + Succinate <=> Hydroquinone + Fumarate (R02164, EC 1.3.5.1). Catalysed by succinate dehydrogenase flavoprotein subunit: sdhA (AWH56_014600); succinate dehydrogenase iron-sulfur subunit: sdhB (AWH56_014605); succinate dehydrogenase cytochrome b subunit: AWH56_014595.
* L-Threonine <=> Glycine. L-Threonine <=> Glycine + Acetaldehyde (R00751, EC 4.1.2.48). Catalysed by threonine aldolase: ltaE (AWH56_013530).
* L-Threonine <=> 2-Oxobutanoate. L-Threonine <=> 2-Oxobutanoate + Ammonia (R00996, EC 4.3.1.19). Catalysed by threonine dehydratase: ilvA.
* Penicillin <=> 6-Aminopenicillanate. Penicillin + H2O <=> Carboxylate + 6-Aminopenicillanate (R02170, EC 3.5.1.11). Catalysed by penicillin G amidase: AWH56_004750.
* Fe-coproporphyrin III <=> Coproporphyrin III. Fe-coproporphyrin III + 2 H+ <=> Coproporphyrin III + Fe2+ (R11329, EC 4.99.1.9). Catalysed by protoporphyrin/coproporphyrin ferrochelatase: hemH.
* Aminofructose 6-phosphate <=> Iminoerythrose 4-phosphate. Aminofructose 6-phosphate + D-Ribose 5-phosphate <=> Iminoerythrose 4-phosphate + Sedoheptulose 7-phosphate (R06590, EC 2.2.1.1). Catalysed by transketolase: tkt.
* AMP <=> ADP. ATP + AMP <=> 2 ADP (R00127, EC 2.7.4.3). Catalysed by adenylate kinase: AWH56_008110.
* IMP <=> 1-(5'-Phosphoribosyl)-5-formamido-4-imidazolecarboxamide. IMP + H2O <=> 1-(5'-Phosphoribosyl)-5-formamido-4-imidazolecarboxamide (R01127, EC 3.5.4.10). Catalysed by phosphoribosylaminoimidazolecarboxamide formyltransferase / IMP cyclohydrolase: purH (AWH56_009860).
* IMP <=> Xanthosine 5'-phosphate. IMP + NAD+ + H2O <=> Xanthosine 5'-phosphate + NADH + H+ (R01130, EC 1.1.1.205). Catalysed by IMP dehydrogenase: guaB (AWH56_007200).
* Xanthosine 5'-phosphate <=> Xanthine. Xanthosine 5'-phosphate + Diphosphate <=> Xanthine + 5-Phospho-alpha-D-ribose 1-diphosphate (R02142, EC 2.4.2.22, 2.4.2.8). Catalysed by hypoxanthine phosphoribosyltransferase: hpt (AWH56_007665); xanthine phosphoribosyltransferase: AWH56_025585.
* Xanthosine 5'-phosphate <=> Xanthosine. Xanthosine 5'-phosphate + H2O <=> Xanthosine + Orthophosphate (R02719, EC 3.1.3.5). Catalysed by 5'-nucleotidase: AWH56_010835; 5'-nucleotidase / UDP-sugar diphosphatase: AWH56_005655.
* Xanthosine <=> Xanthine. Xanthosine + Orthophosphate <=> Xanthine + alpha-D-Ribose 1-phosphate (R02297, EC 2.4.2.1). Catalysed by purine-nucleoside phosphorylase: AWH56_025475, AWH56_025480; purine-nucleoside phosphorylase: deoD (AWH56_000765).
* L-Asparagine <=> L-Aspartate. L-Asparagine + H2O <=> L-Aspartate + Ammonia (R00485, EC 3.5.1.1). Catalysed by L-asparaginase: AWH56_025060.
* Sulfate <=> Adenylyl sulfate. ATP + Sulfate <=> Diphosphate + Adenylyl sulfate (R00529, EC 2.7.7.4). Catalysed by sulfate adenylyltransferase: sat (AWH56_013050).
* L-Asparagine <=> L-Aspartate. ATP + L-Aspartate + L-Glutamine + H2O <=> AMP + Diphosphate + L-Asparagine + L-Glutamate (R00578, EC 6.3.5.4). Catalysed by asparagine synthase (glutamine-hydrolysing): asnB (AWH56_004390), asnB (AWH56_004905), asnB (AWH56_025710).
* N-Acetylornithine <=> L-Ornithine. N-Acetylornithine + H2O <=> Acetate + L-Ornithine (R00669, EC 3.5.1.16). Catalysed by acetylornithine deacetylase: AWH56_019850.
* (S)-Lactate <=> Pyruvate. (S)-Lactate + NAD+ <=> Pyruvate + NADH + H+ (R00703, EC 1.1.1.27). Catalysed by L-lactate dehydrogenase: AWH56_000060.
* Ethanol <=> Acetaldehyde. Ethanol + NAD+ <=> Acetaldehyde + NADH + H+ (R00754, EC 1.1.1.1). Catalysed by S-(hydroxymethyl)glutathione dehydrogenase / alcohol dehydrogenase: AWH56_023485; acetaldehyde dehydrogenase / alcohol dehydrogenase: adhE (AWH56_010370); alcohol dehydrogenase: AWH56_003035.
* 5-Phosphoribosylamine <=> 5-Phospho-alpha-D-ribose 1-diphosphate. 5-Phosphoribosylamine + Diphosphate + L-Glutamate <=> L-Glutamine + 5-Phospho-alpha-D-ribose 1-diphosphate + H2O (R01072, EC 2.4.2.14). Catalysed by amidophosphoribosyltransferase: purF (AWH56_009845).
* L-Leucine <=> 4-Methyl-2-oxopentanoate. L-Leucine + H2O + NAD+ <=> 4-Methyl-2-oxopentanoate + Ammonia + NADH + H+ (R01088, EC 1.4.1.9). Catalysed by leucine dehydrogenase: bcd.
* L-Leucine <=> 4-Methyl-2-oxopentanoate. L-Leucine + 2-Oxoglutarate <=> 4-Methyl-2-oxopentanoate + L-Glutamate (R01090, EC 2.6.1.42). Catalysed by branched-chain amino acid aminotransferase: AWH56_023340.
* Butanoyl-CoA <=> Crotonoyl-CoA. Butanoyl-CoA + FAD <=> FADH2 + Crotonoyl-CoA (R01175, EC 1.3.8.1, 1.3.8.7). Catalysed by butyryl-CoA dehydrogenase: AWH56_006460; acyl-CoA dehydrogenase: AWH56_010090.
* beta-D-Glucose <=> beta-D-Glucose 6-phosphate. ATP + beta-D-Glucose <=> ADP + beta-D-Glucose 6-phosphate (R01600, EC 2.7.1.2). Catalysed by glucokinase: AWH56_000005, AWH56_005675.
* Apo-[acyl-carrier protein] <=> Acyl-carrier protein. CoA + Apo-[acyl-carrier protein] <=> Adenosine 3',5'-bisphosphate + Acyl-carrier protein (R01625, EC 2.7.8.7). Catalysed by holo-[acyl-carrier protein] synthase: acpS (AWH56_009430).
* alpha-D-Glucose <=> alpha-D-Glucose 6-phosphate. ATP + alpha-D-Glucose <=> ADP + alpha-D-Glucose 6-phosphate (R01786, EC 2.7.1.2). Catalysed by glucokinase: AWH56_000005, AWH56_005675.
* N-Acetylornithine <=> N-Acetyl-L-glutamate 5-semialdehyde. N-Acetylornithine + 2-Oxoglutarate <=> N-Acetyl-L-glutamate 5-semialdehyde + L-Glutamate (R02283, EC 2.6.1.11). Catalysed by acetylornithine/N-succinyldiaminopimelate aminotransferase: AWH56_015495.
* Prunasin <=> Mandelonitrile. Prunasin + H2O <=> Mandelonitrile + D-Glucose (R02558, EC 3.2.1.21). Catalysed by beta-glucosidase: AWH56_021520, AWH56_021525.
* N6-Acetyl-LL-2,6-diaminoheptanedioate <=> LL-2,6-Diaminoheptanedioate. N6-Acetyl-LL-2,6-diaminoheptanedioate + H2O <=> Acetate + LL-2,6-Diaminoheptanedioate (R02733, EC 3.5.1.47). Catalysed by N-acetyldiaminopimelate deacetylase: AWH56_016365.
* (R,R)-Butane-2,3-diol <=> (R)-Acetoin. (R,R)-Butane-2,3-diol + NAD+ <=> (R)-Acetoin + NADH + H+ (R02946, EC 1.1.1.4). Catalysed by (R,R)-butanediol dehydrogenase / meso-butanediol dehydrogenase / diacetyl reductase: AWH56_013590.
* Prunasin <=> Amygdalin. Prunasin + D-Glucose <=> Amygdalin + H2O (R02985, EC 3.2.1.21). Catalysed by beta-glucosidase: AWH56_021520, AWH56_021525.
* (S)-3-Hydroxybutanoyl-CoA <=> Crotonoyl-CoA. (S)-3-Hydroxybutanoyl-CoA <=> Crotonoyl-CoA + H2O (R03026, EC 4.2.1.150). Catalysed by short-chain-enoyl-CoA hydratase: AWH56_000730.
* (S)-2-Methylbutanoyl-CoA <=> 2-Methylbut-2-enoyl-CoA. (S)-2-Methylbutanoyl-CoA + Acceptor <=> 2-Methylbut-2-enoyl-CoA + Reduced acceptor (R03172, EC 1.3.8.1, 1.3.8.7). Catalysed by butyryl-CoA dehydrogenase: AWH56_006460; acyl-CoA dehydrogenase: AWH56_010090.
* Links (S)-2-Methylbutanoyl-CoA and CoA. (S)-2-Methylbutanoyl-CoA + Enzyme N6-(dihydrolipoyl)lysine <=> CoA + [Dihydrolipoyllysine-residue (2-methylpropanoyl)transferase] S-(2-methylbutanoyl)dihydrolipoyllysine (R03174, EC 2.3.1.168). Catalysed by 2-oxoisovalerate dehydrogenase E2 component (dihydrolipoyl transacylase): AWH56_025960.
* 5-Phosphoribosylamine <=> 5'-Phosphoribosylglycinamide. ATP + 5-Phosphoribosylamine + Glycine <=> ADP + Orthophosphate + 5'-Phosphoribosylglycinamide (R04144, EC 6.3.4.13). Catalysed by phosphoribosylamine---glycine ligase: purD (AWH56_009865).
* 5'-Phosphoribosylglycinamide <=> 5'-Phosphoribosyl-N-formylglycinamide. 10-Formyltetrahydrofolate + 5'-Phosphoribosylglycinamide <=> Tetrahydrofolate + 5'-Phosphoribosyl-N-formylglycinamide (R04325, EC 2.1.2.2). Catalysed by phosphoribosylglycinamide formyltransferase 1: purN (AWH56_009855).
* 5'-Phosphoribosyl-N-formylglycinamide <=> 2-(Formamido)-N1-(5'-phosphoribosyl)acetamidine. ATP + 5'-Phosphoribosyl-N-formylglycinamide + L-Glutamine + H2O <=> ADP + Orthophosphate + 2-(Formamido)-N1-(5'-phosphoribosyl)acetamidine + L-Glutamate (R04463, EC 6.3.5.3). Catalysed by phosphoribosylformylglycinamidine synthase subunit PurS: purS (AWH56_009830); phosphoribosylformylglycinamidine synthase subunit PurQ / glutaminase: purQ; phosphoribosylformylglycinamidine synthase subunit PurL: purL (AWH56_009840).
* 2-(Formamido)-N1-(5'-phosphoribosyl)acetamidine <=> Aminoimidazole ribotide. ATP + 2-(Formamido)-N1-(5'-phosphoribosyl)acetamidine <=> ADP + Orthophosphate + Aminoimidazole ribotide (R04208, EC 6.3.3.1). Catalysed by phosphoribosylformylglycinamidine cyclo-ligase: purM (AWH56_009850).
* Aminoimidazole ribotide <=> 5-Carboxyamino-1-(5-phospho-D-ribosyl)imidazole. ATP + Aminoimidazole ribotide + HCO3- <=> ADP + Orthophosphate + 5-Carboxyamino-1-(5-phospho-D-ribosyl)imidazole (R07404, EC 6.3.4.18). Catalysed by 5-(carboxyamino)imidazole ribonucleotide synthase: purK (AWH56_009815).
* 5-Carboxyamino-1-(5-phospho-D-ribosyl)imidazole <=> 1-(5-Phospho-D-ribosyl)-5-amino-4-imidazolecarboxylate (R07405, EC 5.4.99.18). Catalysed by 5-(carboxyamino)imidazole ribonucleotide mutase: purE (AWH56_009810).
* 1-(5-Phospho-D-ribosyl)-5-amino-4-imidazolecarboxylate <=> 1-(5'-Phosphoribosyl)-5-amino-4-(N-succinocarboxamide)-imidazole. ATP + 1-(5-Phospho-D-ribosyl)-5-amino-4-imidazolecarboxylate + L-Aspartate <=> ADP + Orthophosphate + 1-(5'-Phosphoribosyl)-5-amino-4-(N-succinocarboxamide)-imidazole (R04591, EC 6.3.2.6). Catalysed by phosphoribosylaminoimidazole-succinocarboxamide synthase: purC (AWH56_009825).
* 1-(5'-Phosphoribosyl)-5-amino-4-(N-succinocarboxamide)-imidazole <=> 1-(5'-Phosphoribosyl)-5-amino-4-imidazolecarboxamide. 1-(5'-Phosphoribosyl)-5-amino-4-(N-succinocarboxamide)-imidazole <=> Fumarate + 1-(5'-Phosphoribosyl)-5-amino-4-imidazolecarboxamide (R04559, EC 4.3.2.2). Catalysed by adenylosuccinate lyase: purB (AWH56_009820).
* 1-(5'-Phosphoribosyl)-5-amino-4-imidazolecarboxamide <=> 1-(5'-Phosphoribosyl)-5-formamido-4-imidazolecarboxamide. 10-Formyltetrahydrofolate + 1-(5'-Phosphoribosyl)-5-amino-4-imidazolecarboxamide <=> Tetrahydrofolate + 1-(5'-Phosphoribosyl)-5-formamido-4-imidazolecarboxamide (R04560, EC 2.1.2.3). Catalysed by phosphoribosylaminoimidazolecarboxamide formyltransferase / IMP cyclohydrolase: purH.
* N6-Acetyl-LL-2,6-diaminoheptanedioate <=> N-Acetyl-L-2-amino-6-oxopimelate. N6-Acetyl-LL-2,6-diaminoheptanedioate + 2-Oxoglutarate <=> N-Acetyl-L-2-amino-6-oxopimelate + L-Glutamate (R04467, EC 2.6.1.-). Catalysed by aminotransferase: AWH56_024050.
* 2-Octaprenyl-6-methoxy-1,4-benzoquinone <=> 2-Octaprenyl-3-methyl-6-methoxy-1,4-benzoquinone. 2-Octaprenyl-6-methoxy-1,4-benzoquinone + S-Adenosyl-L-methionine <=> 2-Octaprenyl-3-methyl-6-methoxy-1,4-benzoquinone + S-Adenosyl-L-homocysteine (R04990). Catalysed by demethylmenaquinone methyltransferase / 2-methoxy-6-polyprenyl-1,4-benzoquinol methylase: AWH56_024915.
* meso-2,3-Butanediol <=> (S)-Acetoin. meso-2,3-Butanediol + NAD+ <=> (S)-Acetoin + NADH + H+ (R10504, EC 1.1.1.-). Catalysed by (R,R)-butanediol dehydrogenase / meso-butanediol dehydrogenase / diacetyl reductase: AWH56_013590.
* UDP-glucose <=> D-Glucose 1-phosphate. UTP + D-Glucose 1-phosphate <=> Diphosphate + UDP-glucose (R00289, EC 2.7.7.9). Catalysed by UTP--glucose-1-phosphate uridylyltransferase: galU (AWH56_019605), galU (AWH56_021495).
* D-Fructose <=> D-Fructose 6-phosphate. ATP + D-Fructose <=> ADP + D-Fructose 6-phosphate (R00760, EC 2.7.1.4). Catalysed by fructokinase: AWH56_006655.
* Sucrose <=> D-Fructose. Sucrose + H2O <=> D-Fructose + D-Glucose (R00801, EC 3.2.1.20, 3.2.1.26). Catalysed by alpha-glucosidase: AWH56_015315; beta-fructofuranosidase: AWH56_012685, AWH56_012820.
* (S)-3-Methyl-2-oxopentanoic acid + Enzyme N6-(lipoyl)lysine <=> [Dihydrolipoyllysine-residue (2-methylpropanoyl)transferase] S-(2-methylbutanoyl)dihydrolipoyllysine + CO2 (R04225, EC 1.2.4.4). Catalysed by 2-oxoisovalerate dehydrogenase E1 component subunit alpha: AWH56_025970; 2-oxoisovalerate dehydrogenase E1 component subunit beta: AWH56_025965.
* Enzyme N6-(dihydrolipoyl)lysine + NAD+ <=> Enzyme N6-(lipoyl)lysine + NADH + H+ (R07618, EC 1.8.1.4). Catalysed by dihydrolipoyl dehydrogenase: lpdA.

Other genes on the map:
* plsX (AWH56_017115): phosphate acyltransferase PlsX [K03621; EC 2.3.1.274]

Modules complete in this genome:
* Lysine biosynthesis, DAP aminotransferase pathway, aspartate => lysine (M00527)
* Valine/isoleucine biosynthesis, pyruvate => valine / 2-oxobutanoate => isoleucine (M00019)
* Cysteine biosynthesis, serine => cysteine (M00021)
* Shikimate pathway, phosphoenolpyruvate + erythrose-4P => chorismate (M00022)
* Riboflavin biosynthesis, plants and bacteria, GTP => riboflavin/FMN/FAD (M00125)
* C10-C20 isoprenoid biosynthesis, bacteria (M00364)
* Histidine biosynthesis, PRPP => histidine (M00026)
* Glyoxylate cycle (M00012)
* Pantothenate biosynthesis, valine/L-aspartate => pantothenate (M00119)
* Threonine biosynthesis, aspartate => homoserine => threonine (M00018)
* C5 isoprenoid biosynthesis, non-mevalonate pathway (M00096)
* Leucine biosynthesis, 2-oxoisovalerate => 2-oxoisocaproate (M00432)
* Siroheme biosynthesis, glutamyl-tRNA => siroheme (M00846)
